Cardiolipin Biosynthesis CL(i-13:0/i-24:0/a-21:0/i-19:0) (SMP0060587, PW061537)

Organism: Homo sapiens
Category: Disease

Description
Cardiolipin (CL) is an important component of the inner mitochondrial membrane where it constitutes about 20% of the total lipid composition. It is essential for the optimal function of numerous enzymes that are involved in mitochondrial energy metabolism. (Wikipedia) Cardiolipin biosynthesis occurs mainly in the mitochondria, but there also exists an alternative synthesis route for CDP-diacylglycerol that takes place in the endoplasmic reticulum. This second route may supplement this pathway. All membrane-localized enzymes are coloured dark green in the image. First, dihydroxyacetone phosphate (or glycerone phosphate) from glycolysis is used by the cytosolic enzyme glycerol-3-phosphate dehydrogenase [NAD(+)] to synthesize sn-glycerol 3-phosphate. Second, the mitochondrial outer membrane enzyme glycerol-3-phosphate acyltransferase esterifies an acyl-group to the sn-1 position of sn-glycerol 3-phosphate to form 1-acyl-sn-glycerol 3-phosphate (lysophosphatidic acid or LPA). Third, the enzyme 1-acyl-sn-glycerol-3-phosphate acyltransferase converts LPA into phosphatidic acid (PA or 1,2-diacyl-sn-glycerol 3-phosphate) by esterifying an acyl-group to the sn-2 position of the glycerol backbone. PA is then transferred to the inner mitochondrial membrane to continue cardiolipin synthesis. Fourth, magnesium-dependent phosphatidate cytidylyltransferase catalyzes the conversion of PA into CDP-diacylglycerol. Fifth, CDP-diacylglycerol--glycerol-3-phosphate 3-phosphatidyltransferase synthesizes phosphatidylglycerophosphate (PGP). Sixth, phosphatidylglycerophosphatase and protein-tyrosine phosphatase dephosphorylates PGP to form phosphatidylglycerol (PG). Last, cardiolipin synthase catalyzes the synthesis of cardiolipin by transferring a phosphatidyl group from a second CDP-diacylglycerol to PG. It requires a divalent metal cation cofactor. Newly synthesized cardiolipins undergo remodeling, a process carried out by the enzyme tafazzin. A mutated tafazzin gene disrupts this post-synthetic remodeling and causes Barth syndrome (BTHS), an X-linked human disease (PMID: 16973164). BTHS patients seem to lack acyl specificity and consequently, many potential cardiolipin species can exist (PMID: 16226238).

Proteins
Phosphatidate cytidylyltransferase 2 (CDS2, O95674); Cardiolipin synthase (CRLS1, Q9UJA2); CDP-diacylglycerol--glycerol-3-phosphate 3-phosphatidyltransferase, mitochondrial (PGS1, Q32NB8); Glycerol-3-phosphate acyltransferase 1, mitochondrial (GPAM, Q9HCL2); Glycerol-3-phosphate dehydrogenase [NAD(+)], cytoplasmic (GPD1, P21695); Phosphatidylglycerophosphatase and protein-tyrosine phosphatase 1 (PTPMT1, Q8WUK0); 1-acyl-sn-glycerol-3-phosphate acyltransferase epsilon (AGPAT5, Q9NUQ2)

Metabolites
CDP-DG(a-21:0/i-19:0); CDP-DG(i-13:0/i-24:0); CL(i-13:0/i-24:0/a-21:0/i-19:0); Coenzyme A; Cytidine monophosphate; Cytidine triphosphate; Dihydroxyacetone phosphate; Glycerol 3-phosphate; Hydrogen Ion; Isotetracosanoyl-CoA; Isotridecanoyl-CoA; LPA(i-13:0/0:0); NAD; NADH; PA(i-13:0/i-24:0); PG(i-13:0/i-24:0); PGP(i-13:0/i-24:0); Phosphate; Pyrophosphate; Water

Steps
1. NADH + Dihydroxyacetone phosphate + Hydrogen Ion => NAD + Glycerol 3-phosphate; catalysed by Glycerol-3-phosphate dehydrogenase [NAD(+)], cytoplasmic (GPD1)
2. Isotridecanoyl-CoA + Glycerol 3-phosphate => Coenzyme A + LPA(i-13:0/0:0); catalysed by Glycerol-3-phosphate acyltransferase 1, mitochondrial (GPAM)
3. Isotetracosanoyl-CoA + LPA(i-13:0/0:0) => Coenzyme A + PA(i-13:0/i-24:0); catalysed by 1-acyl-sn-glycerol-3-phosphate acyltransferase epsilon (AGPAT5)
4. Cytidine triphosphate + PA(i-13:0/i-24:0) => CDP-DG(i-13:0/i-24:0) + Pyrophosphate; catalysed by Phosphatidate cytidylyltransferase 2 (CDS2); EC 2.7.7.41
5. CDP-DG(i-13:0/i-24:0) + Glycerol 3-phosphate => Cytidine monophosphate + PGP(i-13:0/i-24:0); catalysed by CDP-diacylglycerol--glycerol-3-phosphate 3-phosphatidyltransferase, mitochondrial (PGS1); EC 2.7.8.5
6. Water + PGP(i-13:0/i-24:0) => PG(i-13:0/i-24:0) + Phosphate; catalysed by Phosphatidylglycerophosphatase and protein-tyrosine phosphatase 1 (PTPMT1)
7. CDP-DG(a-21:0/i-19:0) + PG(i-13:0/i-24:0) => Cytidine monophosphate + CL(i-13:0/i-24:0/a-21:0/i-19:0); catalysed by Cardiolipin synthase (CRLS1)

Linked pathways
Glycolysis via Dihydroxyacetone phosphate

References
PMID 16678169, PMID 21173190, PMID 22409430, PMID 18238778, PMID 16460752, PMID 24549054, PMID 7772607, PMID 14702039, PMID 17974005